One subsystem of blankName (saracardoso/Metabolic_Models), a genome-scale metabolic model of Homo sapiens: 30 reactions and 32 genes.

1. MAR08545, EC 1.13.11.-
   arachidonate + O2 -> 12(R)-HPETE  (cytosol)
   Genes: ALOX12B
   KEGG R07038; MetaNetX MNXR95778

2. MAR08546
   (13E)-11alpha-hydroxy-9,15-dioxoprost-13-enoate + H+ + NADPH <-> NADP+ + prostaglandin E1  (cytosol)
   Genes: DHRS4 or CBR1 or CBR3
   KEGG R04552; MetaNetX MNXR96490

3. MAR08547
   H2O + leukotriene C4 -> glycine + leukotriene F4  (cytosol)
   Rhea 50743, 50740; MetaNetX MNXR101247 Closed in the default model.

4. MAR08552
   H2O + LTD4 <-> glycine + leukotriene E4  (cytosol)
   KEGG R05055; MetaNetX MNXR101249

5. MAR08549
   H2O + leukotriene F4 <-> glutamate + leukotriene E4  (cytosol)
   KEGG R05207; MetaNetX MNXR100135

6. MAR08550, EC 4.4.1.20
   GSH + leukotriene A4 -> leukotriene C4  (endoplasmic reticulum)
   Genes: LTC4S
   Rhea 17619, 17617; KEGG R03059; MetaNetX MNXR101248 Closed in the default model.

7. MAR08548, EC 2.3.2.2
   H2O + leukotriene C4 -> glutamate + LTD4  (endoplasmic reticulum)
   Genes: GGT5 or GGT1 or GGTLC2 or GGT7 or GGT2P or GGTLC1 or GGT6
   KEGG R09875; MetaNetX MNXR100134 Closed in the default model.

8. MAR08554, EC 1.14.14.1
   arachidonate + H+ + NADPH + O2 -> 12-hydroxy-arachidonate + H2O + NADP+  (endoplasmic reticulum)
   Genes: CYP2F1
   MetaNetX MNXR102289

9. MAR08555, EC 1.14.14.1
   arachidonate + H+ + NADPH + O2 -> 18-hydroxy-arachidonate + H2O + NADP+  (endoplasmic reticulum)
   Genes: CYP4F8
   MetaNetX MNXR102293

10. MAR08556, EC 1.14.14.1
   arachidonate + H+ + NADPH + O2 -> 10-HETE + H2O + NADP+  (endoplasmic reticulum)
   Genes: CYP4F12
   MetaNetX MNXR102290

11. MAR08557, EC 1.14.99.1
   arachidonate + H+ + NADPH + 2 O2 -> H2O + NADP+ + prostaglandin H2  (cytosol)
   Genes: PTGS2 or PTGS1
   MetaNetX MNXR102588 Closed in the default model.

12. MAR08558, EC 1.14.99.1
   arachidonate + H+ + NADPH + 2 O2 -> H2O + NADP+ + prostaglandin H2  (endoplasmic reticulum)
   Genes: PTGS2 or PTGS1
   MetaNetX MNXR102588 Closed in the default model.

13. MAR08559, EC 5.3.99.2
   prostaglandin D2 <-> prostaglandin H2  (endoplasmic reticulum)
   Genes: PTGDS or HPGDS
   Rhea 10603, 10600; KEGG R02266; MetaNetX MNXR102533

14. MAR08560, EC 5.3.99.3
   prostaglandin E2 <-> prostaglandin H2  (endoplasmic reticulum)
   Genes: PTGES3 or PTGES2 or PTGES
   Rhea 12896, 12893; KEGG R02265; MetaNetX MNXR102534

15. MAR08561
   20-OH-LTB4 + O2 -> 20-COOH-LTB4 + H+ + H2O  (endoplasmic reticulum)
   MetaNetX MNXR102299 Closed in the default model.

16. Cytochrome P450 Leukotriene B4
   20-OH-LTB4 + NADPH + 1.5 O2 -> 20-COOH-LTB4 + 2 H2O + NADP+  (endoplasmic reticulum)
   Evidence: PMID 11160764, 2172735, 3001504
   MetaNetX MNXR102299 Closed in the default model.

17. RE2078M
   prostaglandin E2 -> H2O + prostaglandin A2  (mitochondria)
   Evidence: PMID 10200320, 234423
   Rhea 50539, 50536; MetaNetX MNXR103605 Closed in the default model.

18. Long-Chain-Fatty-Acid- Coenzyme A Ligase, EC 6.2.1.3
   6,7-dihydro-5-oxo-12-epi-LTB4 + ATP + CoA <-> 5-oxo-12(R)-hydroxy-eicosa-(8E,10E,14Z)-trienoyl-CoA + AMP + PPi  (mitochondria)
   Genes: ACSL4 or ACSL3 or ACSL1 or ACSL6 or ACSL5
   Evidence: PMID 9784915
   MetaNetX MNXR103874

19. Long-Chain-Fatty-Acid- Coenzyme A Ligase, EC 6.2.1.3
   6,7-dihydro-5-oxo-12-epi-LTB4 + ATP + CoA <-> 5-oxo-12(R)-hydroxy-eicosa-(8E,10E,14Z)-trienoyl-CoA + AMP + PPi  (endoplasmic reticulum)
   Genes: ACSL4 or ACSL3 or SLC27A2 or ACSL1 or ACSL6 or ACSL5
   Evidence: PMID 9784915
   MetaNetX MNXR103874

20. Long-Chain-Fatty-Acid- Coenzyme A Ligase, EC 6.2.1.3
   6,7-dihydro-5-oxo-12-epi-LTB4 + ATP + CoA -> 5-oxo-12(R)-hydroxy-eicosa-(8E,10E,14Z)-trienoyl-CoA + AMP + PPi  (peroxisome)
   Genes: ACSL4 or ACSL3 or SLC27A2 or ACSL1 or ACSL6 or ACSL5
   Evidence: PMID 9784915
   MetaNetX MNXR103874 Closed in the default model.

21. RE3421R
   prostaglandin J2 -> delta-12-prostaglandin J2  (endoplasmic reticulum)
   Evidence: PMID 11786541, 8521498
   MetaNetX MNXR103894 Closed in the default model.

22. Leukotriene-B4 20-Monooxygenase, EC 1.14.13.30
   10,11-dihydro-12-epi-LTB4 + H+ + NADPH + O2 -> 20-OH-10,11-dihydro-LTB4 + H2O + NADP+  (cytosol)
   Evidence: PMID 8244977, 9862787
   MetaNetX MNXR103902 Closed in the default model.

23. Leukotriene-B4 20-Monooxygenase, EC 1.14.13.30
   H+ + NADPH + O2 + 10,11-dihydro-12-epi-LTB4 -> 20-OH-10,11-dihydro-LTB4 + H2O + NADP+  (endoplasmic reticulum)
   Genes: CYP4F22 or CYP4F2 or CYP4F3
   Evidence: PMID 8244977, 9862787
   MetaNetX MNXR103902 Closed in the default model.

24. Long-Chain-Fatty-Acid- Coenzyme A Ligase, EC 6.2.1.3
   10,11-dihydro-12-epi-LTB4 + ATP + CoA <-> 10,11-dihydro-LTB4-CoA + AMP + PPi  (mitochondria)
   Genes: ACSL4 or ACSL3 or ACSL1 or ACSL6 or ACSL5
   Evidence: PMID 9784915
   MetaNetX MNXR103911

25. Long-Chain-Fatty-Acid- Coenzyme A Ligase, EC 6.2.1.3
   ATP + CoA + 10,11-dihydro-12-epi-LTB4 -> 10,11-dihydro-LTB4-CoA + AMP + PPi  (endoplasmic reticulum)
   Genes: ACSL4 or ACSL3 or SLC27A2 or ACSL1 or ACSL6 or ACSL5
   Evidence: PMID 9784915
   MetaNetX MNXR103911 Closed in the default model.

26. Long-Chain-Fatty-Acid- Coenzyme A Ligase, EC 6.2.1.3
   10,11-dihydro-12-epi-LTB4 + ATP + CoA <-> 10,11-dihydro-LTB4-CoA + AMP + PPi  (peroxisome)
   Genes: ACSL4 or ACSL3 or SLC27A2 or ACSL1 or ACSL6 or ACSL5
   Evidence: PMID 9784915
   MetaNetX MNXR103911

27. RE3452C
   3 arachidonate + 5 H+ + 5 O2- -> 3 12-peroxy-(5Z,8Z,10E,14Z)-eicosatetraenoate + 4 H2O  (cytosol)
   Evidence: PMID 2123555

28. RE3490C, EC 3.1.2.2
   15(S)-HPETE -> 15(S)-HEPE + H2O  (cytosol)
   Evidence: PMID 11034610
   MetaNetX MNXR103924 Closed in the default model.

29. Formation of 15-Keto-Prostaglandin F2A, EC 1.1.1.141, 1.1.1.196
   NAD+ + prostaglandin F2alpha <-> H+ + NADH + 15-Keto-Prostaglandin F2A  (cytosol)
   Genes: HPGD
   Evidence: PMID 21962087

30. Formation of Thromboxane B2
   H2O + thromboxane A2 -> thromboxane B2  (cytosol)
   Evidence: PMID 21962087
   MetaNetX MNXR104982 Closed in the default model.

Genes: ALOX12B, DHRS4, CBR1, CBR3, GGT5, GGT1, GGTLC2, GGT7, GGT2P, GGTLC1, GGT6, LTC4S, CYP2F1, CYP4F8, CYP4F12, PTGS2, PTGS1, PTGDS, HPGDS, PTGES3, PTGES2, PTGES, ACSL4, ACSL3, ACSL1, ACSL6, ACSL5, SLC27A2, CYP4F22, CYP4F2, CYP4F3, HPGD

Subsystem: Eicosanoid metabolism